Estrogen metabolism in Homo sapiens
Subsystem of blankName (saracardoso/Metabolic_Models), a genome-scale metabolic model of Homo sapiens. It holds 62 reactions and 71 genes.

reaction | equation | compartment | EC | gene rule | PMID
MAR02029 | 2 H+ + O2 + testosterone → 19-hydroxytestosterone + H2O | cytosol | 1.14.14.1 | CYP3A43 or CYP2D6 or CYP3A5 or CYP2C18 or CYP2E1 or CYP2J2 or CYP19A1 or CYP1B1 or CYP2C9 or CYP2C8 or CYP1A1 or CYP1A2 or CYP4B1 or CYP2U1 or CYP3A4 or CYP3A7 or CYP2C19 or CYP2S1 or CYP4F11 or CYP4Z1 or CYP4F12 or CYP4X1 or CYP4F8 or CYP2B6 or CYP2F1 or CYP2A13 or CYP2A7 or CYP2A6 or CYP3A7-CYP3A51P | - Closed in the default model.
MAR02030 | 19-hydroxytestosterone + 2 H+ + O2 → 19-oxo-testosterone + 2 H2O | cytosol | 1.14.14.1 | CYP3A43 or CYP2D6 or CYP3A5 or CYP2C18 or CYP2E1 or CYP2J2 or CYP19A1 or CYP1B1 or CYP2C9 or CYP2C8 or CYP1A1 or CYP1A2 or CYP4B1 or CYP2U1 or CYP3A4 or CYP3A7 or CYP2C19 or CYP2S1 or CYP4F11 or CYP4Z1 or CYP4F12 or CYP4X1 or CYP4F8 or CYP2B6 or CYP2F1 or CYP2A13 or CYP2A7 or CYP2A6 or CYP3A7-CYP3A51P | - Closed in the default model.
MAR02031 | 19-oxo-testosterone + NADPH + O2 → estradiol-17beta + formate + H2O + NADP+ | cytosol | 1.14.14.1 | CYP3A43 or CYP2D6 or CYP3A5 or CYP2C18 or CYP2E1 or CYP2J2 or CYP19A1 or CYP1B1 or CYP2C9 or CYP2C8 or CYP1A1 or CYP1A2 or CYP4B1 or CYP2U1 or CYP3A4 or CYP3A7 or CYP2C19 or CYP2S1 or CYP4F11 or CYP4Z1 or CYP4F12 or CYP4X1 or CYP4F8 or CYP2B6 or CYP2F1 or CYP2A13 or CYP2A7 or CYP2A6 or CYP3A7-CYP3A51P | - Closed in the default model.
MAR02042 | estradiol-17beta + H+ + NADPH + O2 → 2-hydroxyestradiol-17beta + H2O + NADP+ | cytosol | 1.14.14.1 | CYP3A43 or CYP2D6 or CYP3A5 or CYP2C18 or CYP2E1 or CYP2J2 or CYP19A1 or CYP1B1 or CYP2C9 or CYP2C8 or CYP1A1 or CYP1A2 or CYP4B1 or CYP2U1 or CYP3A4 or CYP3A7 or CYP2C19 or CYP2S1 or CYP4F11 or CYP4Z1 or CYP4F12 or CYP4X1 or CYP4F8 or CYP2B6 or CYP2F1 or CYP2A13 or CYP2A7 or CYP2A6 | 9380738
MAR02044 | 2-hydroxy-3-methoxy-17beta-estradiol + H+ + SAH ⇌ 2-hydroxyestradiol-17beta + SAM | cytosol | 2.1.1.6 | COMT or LRRC51 or TOMT | 9380738, 11559542, 9380738, 11559542, 11559542, 9380738, 9380738, 11559542
MAR02045 | 2-hydroxyestradiol-17beta + SAM ⇌ 2-methoxyestradiol-17beta + H+ + SAH | cytosol | 2.1.1.6 | COMT or LRRC51 or TOMT | 11559542
MAR02099 | 17beta-estradiol-2,3-semiquinone + 2 H2O ⇌ 2-hydroxyestradiol-17beta + H+ + H2O2 | cytosol | 1.11.1.7, 1.11.1.8, 1.11.2.2 | MPO or TPO or PRDX6 or EPX or LPO | -
MAR02046 | estradiol-17beta + H+ + NADPH + O2 → 4-hydroxy-17beta-estradiol + H2O + NADP+ | cytosol | 1.14.13.67 | CYP3A4 | 1449532, 9380738, 9380738, 1449532, 1449532, 9380738, 9380738, 1449532
MAR02048 | 4-hydroxy-17beta-estradiol + SAM ⇌ 4-methoxy-17beta-estradiol + H+ + SAH | cytosol | 2.1.1.6 | COMT or LRRC51 or TOMT | 9380738, 11559542, 11559542, 11559542, 11559542, 9380738, 9380738, 9380738
MAR02088 | 17beta-estradiol-3,4-semiquinone + 2 H2O ⇌ 4-hydroxy-17beta-estradiol + H2O2 | cytosol | 1.11.1.7, 1.11.1.8, 1.11.2.2 | MPO or TPO or PRDX6 or EPX or LPO | -
MAR02032 | 4-androstene-3,17-dione + 2 H+ + O2 → 19-hydroxyandrostenedione + H2O | cytosol | 1.14.14.1 | CYP3A43 or CYP2D6 or CYP3A5 or CYP2C18 or CYP2E1 or CYP2J2 or CYP19A1 or CYP1B1 or CYP2C9 or CYP2C8 or CYP1A1 or CYP1A2 or CYP4B1 or CYP2U1 or CYP3A4 or CYP3A7 or CYP2C19 or CYP2S1 or CYP4F11 or CYP4Z1 or CYP4F12 or CYP4X1 or CYP4F8 or CYP2B6 or CYP2F1 or CYP2A13 or CYP2A7 or CYP2A6 or CYP3A7-CYP3A51P | - Closed in the default model.
MAR02033 | 19-hydroxyandrostenedione + 2 H+ + O2 → 19-oxoandrostenedione + 2 H2O | cytosol | 1.14.14.1 | CYP3A43 or CYP2D6 or CYP3A5 or CYP2C18 or CYP2E1 or CYP2J2 or CYP19A1 or CYP1B1 or CYP2C9 or CYP2C8 or CYP1A1 or CYP1A2 or CYP4B1 or CYP2U1 or CYP3A4 or CYP3A7 or CYP2C19 or CYP2S1 or CYP4F11 or CYP4Z1 or CYP4F12 or CYP4X1 or CYP4F8 or CYP2B6 or CYP2F1 or CYP2A13 or CYP2A7 or CYP2A6 or CYP3A7-CYP3A51P | - Closed in the default model.
MAR02034 | 19-oxoandrostenedione + NADPH + O2 → estrone + formate + H2O + NADP+ | cytosol | 1.14.14.1 | CYP3A43 or CYP2D6 or CYP3A5 or CYP2C18 or CYP2E1 or CYP2J2 or CYP19A1 or CYP1B1 or CYP2C9 or CYP2C8 or CYP1A1 or CYP1A2 or CYP4B1 or CYP2U1 or CYP3A4 or CYP3A7 or CYP2C19 or CYP2S1 or CYP4F11 or CYP4Z1 or CYP4F12 or CYP4X1 or CYP4F8 or CYP2B6 or CYP2F1 or CYP2A13 or CYP2A7 or CYP2A6 or CYP3A7-CYP3A51P | - Closed in the default model.
MAR02036 | estrone + H+ + NADPH → estradiol-17beta + NADP+ | cytosol | 1.1.1.62 | HSD17B6 or HSD17B2 or HSD17B1 or HSD17B7 or HSD17B12 or HSD17B11 or HSD17B8 | 19027824 Closed in the default model.
MAR02037 | estrone + PAPS → estrone 3-sulfate + H+ + PAP | cytosol | 2.8.2.4 | SULT1E1 or SULT1A1 or SULT1A3 | - Closed in the default model.
MAR02038 | estrone 3-sulfate + H2O → estrone + H+ + sulfate | cytosol | 3.1.6.1, 3.1.6.2 | ARSD or STS or ARSL | -
MAR02049 | estrone + H+ + NADPH + O2 → 4-hydroxyestrone + H2O + NADP+ | cytosol | 1.14.13.67 | CYP3A4 | 9380738, 1449532, 9380738, 9380738, 9380738, 1449532, 1449532, 1449532
MAR02052 | 4-hydroxyestrone + SAM ⇌ 4-methoxyestrone + H+ + SAH | cytosol | 2.1.1.6 | COMT or LRRC51 or TOMT | 9380738, 11559542, 11559542, 11559542, 9380738, 11559542, 9380738, 9380738
MAR02076 | 4-hydroxyestrone + H+ + H2O2 ⇌ estrone-3,4-semiquinone + 2 H2O | cytosol | 1.11.1.7, 1.11.1.8, 1.11.2.2 | MPO or TPO or PRDX6 or EPX or LPO | -
MAR02079 | estrone-3,4-semiquinone + O2 → estrone-3,4-quinone + H+ + O2- | cytosol | - | - | 9380738, 9380738, 9380738
MAR02083 | 4-hydroxyestrone-2-S-glutathione ⇌ estrone-3,4-quinone + GSH | cytosol | 2.5.1.18 | MGST1 or GSTO2 or GSTP1 or MGST2 or GSTT2 or GSTZ1 or GSTT2B or GSTM1 or GSTM5 or GSTM3 or MGST3 or GSTO1 or HPGDS or GSTM4 or GSTA4 or GSTA3 or GSTA5 or GSTK1 or GSTM2 or GSTA1 or GSTA2 | 9380738, 12119004, 12119004, 12119004, 9380738, 12119004, 9380738, 9380738
MAR02068 | 2-hydroxyestrone-1-S-glutathione ⇌ estrone-2,3-quinone + GSH | cytosol | 2.5.1.18 | MGST1 or GSTO2 or GSTP1 or MGST2 or GSTT2 or GSTZ1 or GSTT2B or GSTM1 or GSTM5 or GSTM3 or MGST3 or GSTO1 or HPGDS or GSTM4 or GSTA4 or GSTA3 or GSTA5 or GSTK1 or GSTM2 or GSTA1 or GSTA2 | 9380738, 12119004, 12119004, 12119004, 12119004, 9380738, 9380738, 9380738
MAR02072 | 2-hydroxyestrone-4-S-glutathione ⇌ estrone-2,3-quinone + GSH | cytosol | 2.5.1.18 | MGST1 or GSTO2 or GSTP1 or MGST2 or GSTT2 or GSTZ1 or GSTT2B or GSTM1 or GSTM5 or GSTM3 or MGST3 or GSTO1 or HPGDS or GSTM4 or GSTA4 or GSTA3 or GSTA5 or GSTK1 or GSTM2 or GSTA1 or GSTA2 | 9380738
MAR02095 | 17beta-estradiol-3,4-quinone + GSH ⇌ 4-hydroxy-17beta-estradiol-2-S-glutathione | cytosol | 2.5.1.18 | MGST1 or GSTO2 or GSTP1 or MGST2 or GSTT2 or GSTZ1 or GSTT2B or GSTM1 or GSTM5 or GSTM3 or MGST3 or GSTO1 or HPGDS or GSTM4 or GSTA4 or GSTA3 or GSTA5 or GSTK1 or GSTM2 or GSTA1 or GSTA2 | 12119004, 9380738, 9380738, 12119004, 9380738, 12119004, 9380738, 12119004
MAR02106 | 17beta-estradiol-2,3-quinone + GSH ⇌ 2-hydroxy-17beta-estradiol-4-S-glutathione | cytosol | 2.5.1.18 | MGST1 or GSTO2 or GSTP1 or MGST2 or GSTT2 or GSTZ1 or GSTT2B or GSTM1 or GSTM5 or GSTM3 or MGST3 or GSTO1 or HPGDS or GSTM4 or GSTA4 or GSTA3 or GSTA5 or GSTK1 or GSTM2 or GSTA1 or GSTA2 | 9705753
MAR02110 | 17beta-estradiol-2,3-quinone + GSH ⇌ 2-hydroxy-17beta-estradiol-1-S-glutathione | cytosol | 2.5.1.18 | MGST1 or GSTO2 or GSTP1 or MGST2 or GSTT2 or GSTZ1 or GSTT2B or GSTM1 or GSTM5 or GSTM3 or MGST3 or GSTO1 or HPGDS or GSTM4 or GSTA4 or GSTA3 or GSTA5 or GSTK1 or GSTM2 or GSTA1 or GSTA2 | 9380738
MAR02053 | estrone + H+ + NADPH + O2 → 16alpha-hydroxyestrone + H2O + NADP+ | cytosol | 1.14.14.1 | CYP3A43 or CYP2D6 or CYP3A5 or CYP2C18 or CYP2E1 or CYP2J2 or CYP19A1 or CYP1B1 or CYP2C9 or CYP2C8 or CYP1A1 or CYP1A2 or CYP4B1 or CYP2U1 or CYP3A4 or CYP3A7 or CYP2C19 or CYP2S1 or CYP4F11 or CYP4Z1 or CYP4F12 or CYP4X1 or CYP4F8 or CYP2B6 or CYP2F1 or CYP2A13 or CYP2A7 or CYP2A6 | 12038704, 10337002
MAR02055 | estrone + H+ + NADPH + O2 → 2-hydroxyestrone + H2O + NADP+ | cytosol | 1.14.13.67 | CYP3A4 | 9380738, 1449532, 9380738, 1449532, 9380738, 1449532, 9380738, 1449532
MAR02058 | 2-hydroxyestrone + SAM ⇌ 2-methoxyestrone + H+ + SAH | cytosol | 2.1.1.6 | COMT or LRRC51 or TOMT | 11559542, 9380738, 11559542, 9380738, 9380738, 11559542, 11559542, 9380738
MAR02060 | 2-hydroxy-3-methoxyestrone + H+ + SAH ⇌ 2-hydroxyestrone + SAM | cytosol | 2.1.1.6 | COMT or LRRC51 or TOMT | 9380738, 9380738, 11559542, 11559542, 9380738, 9380738, 11559542, 11559542
MAR02061 | 2-hydroxyestrone + H+ + H2O2 ⇌ estrone-2,3-semiquinone + 2 H2O | cytosol | 1.11.1.7, 1.11.1.8, 1.11.2.2 | MPO or TPO or PRDX6 or EPX or LPO | -
MAR02064 | estrone-2,3-semiquinone + O2 → estrone-2,3-quinone + H+ + O2- | cytosol | - | - | 9380738, 9380738, 9380738
MAR02043 | estradiol-17beta + H+ + NADPH + O2 → 2-hydroxyestradiol-17beta + H2O + NADP+ | endoplasmic reticulum | 1.14.14.1 | CYP3A43 or CYP2D6 or CYP3A5 or CYP2C18 or CYP2E1 or CYP2J2 or CYP19A1 or CYP1B1 or CYP2C9 or CYP2C8 or CYP1A1 or CYP1A2 or CYP4B1 or CYP2U1 or CYP3A4 or CYP3A7 or CYP2C19 or CYP2S1 or CYP4F11 or CYP4Z1 or CYP4F12 or CYP4X1 or CYP4F8 or CYP2B6 or CYP2F1 or CYP2A13 or CYP2A7 or CYP2A6 | 9380738
MAR02047 | estradiol-17beta + H+ + NADPH + O2 → 4-hydroxy-17beta-estradiol + H2O + NADP+ | endoplasmic reticulum | 1.14.13.67 | CYP3A4 | 1449532, 9380738, 9380738, 1449532, 1449532, 9380738, 9380738, 1449532 Closed in the default model.
MAR02051 | estrone + H+ + NADPH + O2 → 4-hydroxyestrone + H2O + NADP+ | endoplasmic reticulum | 1.14.13.67 | CYP3A4 | 9380738, 1449532, 9380738, 9380738, 9380738, 1449532, 1449532, 1449532
MAR02078 | 4-hydroxyestrone + H+ + H2O2 ⇌ estrone-3,4-semiquinone + 2 H2O | endoplasmic reticulum | 1.11.1.7, 1.11.1.8, 1.11.2.2 | MPO or TPO or PRDX6 or EPX or LPO | -
MAR02054 | estrone + H+ + NADPH + O2 → 16alpha-hydroxyestrone + H2O + NADP+ | endoplasmic reticulum | 1.14.14.1 | CYP3A43 or CYP2D6 or CYP3A5 or CYP2C18 or CYP2E1 or CYP2J2 or CYP19A1 or CYP1B1 or CYP2C9 or CYP2C8 or CYP1A1 or CYP1A2 or CYP4B1 or CYP2U1 or CYP3A4 or CYP3A7 or CYP2C19 or CYP2S1 or CYP4F11 or CYP4Z1 or CYP4F12 or CYP4X1 or CYP4F8 or CYP2B6 or CYP2F1 or CYP2A13 or CYP2A7 or CYP2A6 | 12038704, 10337002
MAR02057 | estrone + H+ + NADPH + O2 → 2-hydroxyestrone + H2O + NADP+ | endoplasmic reticulum | 1.14.13.67 | CYP3A4 | 9380738, 1449532, 9380738, 1449532, 9380738, 1449532, 9380738, 1449532
MAR02059 | 2-hydroxyestrone + SAM ⇌ 2-methoxyestrone + H+ + SAH | endoplasmic reticulum | 2.1.1.6 | COMT or LRRC51 or TOMT | 11559542, 9380738, 11559542, 9380738, 9380738, 11559542, 11559542, 9380738
MAR02063 | 2-hydroxyestrone + H+ + H2O2 ⇌ estrone-2,3-semiquinone + 2 H2O | endoplasmic reticulum | 1.11.1.7, 1.11.1.8, 1.11.2.2 | MPO or TPO or PRDX6 or EPX or LPO | -
MAR02069 | 2-hydroxyestrone-1-S-glutathione ⇌ estrone-2,3-quinone + GSH | mitochondria | 2.5.1.18 | MGST1 or GSTO2 or GSTP1 or MGST2 or GSTT2 or GSTZ1 or GSTT2B or GSTM1 or GSTM5 or GSTM3 or MGST3 or GSTO1 or HPGDS or GSTM4 or GSTA4 or GSTA3 or GSTA5 or GSTK1 or GSTM2 or GSTA1 or GSTA2 | 9380738, 12119004, 12119004, 12119004, 12119004, 9380738, 9380738, 9380738
MAR02073 | 2-hydroxyestrone-4-S-glutathione ⇌ estrone-2,3-quinone + GSH | mitochondria | 2.5.1.18 | MGST1 or GSTO2 or GSTP1 or MGST2 or GSTT2 or GSTZ1 or GSTT2B or GSTM1 or GSTM5 or GSTM3 or MGST3 or GSTO1 or HPGDS or GSTM4 or GSTA4 or GSTA3 or GSTA5 or GSTK1 or GSTM2 or GSTA1 or GSTA2 | 9380738
MAR02084 | 4-hydroxyestrone-2-S-glutathione ⇌ estrone-3,4-quinone + GSH | mitochondria | 2.5.1.18 | MGST1 or GSTO2 or GSTP1 or MGST2 or GSTT2 or GSTZ1 or GSTT2B or GSTM1 or GSTM5 or GSTM3 or MGST3 or GSTO1 or HPGDS or GSTM4 or GSTA4 or GSTA3 or GSTA5 or GSTK1 or GSTM2 or GSTA1 or GSTA2 | 9380738, 12119004, 12119004, 12119004, 9380738, 12119004, 9380738, 9380738
MAR02096 | 17beta-estradiol-3,4-quinone + GSH ⇌ 4-hydroxy-17beta-estradiol-2-S-glutathione | mitochondria | 2.5.1.18 | MGST1 or GSTO2 or GSTP1 or MGST2 or GSTT2 or GSTZ1 or GSTT2B or GSTM1 or GSTM5 or GSTM3 or MGST3 or GSTO1 or HPGDS or GSTM4 or GSTA4 or GSTA3 or GSTA5 or GSTK1 or GSTM2 or GSTA1 or GSTA2 | 12119004, 9380738, 9380738, 12119004, 9380738, 12119004, 9380738, 12119004
MAR02107 | 17beta-estradiol-2,3-quinone + GSH ⇌ 2-hydroxy-17beta-estradiol-4-S-glutathione | mitochondria | 2.5.1.18 | MGST1 or GSTO2 or GSTP1 or MGST2 or GSTT2 or GSTZ1 or GSTT2B or GSTM1 or GSTM5 or GSTM3 or MGST3 or GSTO1 or HPGDS or GSTM4 or GSTA4 or GSTA3 or GSTA5 or GSTK1 or GSTM2 or GSTA1 or GSTA2 | 9705753
MAR02111 | 17beta-estradiol-2,3-quinone + GSH ⇌ 2-hydroxy-17beta-estradiol-1-S-glutathione | mitochondria | 2.5.1.18 | MGST1 or GSTO2 or GSTP1 or MGST2 or GSTT2 or GSTZ1 or GSTT2B or GSTM1 or GSTM5 or GSTM3 or MGST3 or GSTO1 or HPGDS or GSTM4 or GSTA4 or GSTA3 or GSTA5 or GSTK1 or GSTM2 or GSTA1 or GSTA2 | 9380738
MAR02070 | 2-hydroxyestrone-1-S-glutathione ⇌ estrone-2,3-quinone + GSH | endoplasmic reticulum | 2.5.1.18 | MGST1 or GSTO2 or GSTP1 or MGST2 or GSTT2 or GSTZ1 or GSTT2B or GSTM1 or GSTM5 or GSTM3 or MGST3 or GSTO1 or HPGDS or GSTM4 or GSTA4 or GSTA3 or GSTA5 or GSTK1 or GSTM2 or GSTA1 or GSTA2 | 9380738, 12119004, 12119004, 12119004, 12119004, 9380738, 9380738, 9380738
MAR02074 | 2-hydroxyestrone-4-S-glutathione ⇌ estrone-2,3-quinone + GSH | endoplasmic reticulum | 2.5.1.18 | MGST1 or GSTO2 or GSTP1 or MGST2 or GSTT2 or GSTZ1 or GSTT2B or GSTM1 or GSTM5 or GSTM3 or MGST3 or GSTO1 or HPGDS or GSTM4 or GSTA4 or GSTA3 or GSTA5 or GSTK1 or GSTM2 or GSTA1 or GSTA2 | 9380738
MAR02085 | 4-hydroxyestrone-2-S-glutathione ⇌ estrone-3,4-quinone + GSH | endoplasmic reticulum | 2.5.1.18 | MGST1 or GSTO2 or GSTP1 or MGST2 or GSTT2 or GSTZ1 or GSTT2B or GSTM1 or GSTM5 or GSTM3 or MGST3 or GSTO1 or HPGDS or GSTM4 or GSTA4 or GSTA3 or GSTA5 or GSTK1 or GSTM2 or GSTA1 or GSTA2 | 9380738, 12119004, 12119004, 12119004, 9380738, 12119004, 9380738, 9380738
MAR02097 | 17beta-estradiol-3,4-quinone + GSH ⇌ 4-hydroxy-17beta-estradiol-2-S-glutathione | endoplasmic reticulum | 2.5.1.18 | MGST1 or GSTO2 or GSTP1 or MGST2 or GSTT2 or GSTZ1 or GSTT2B or GSTM1 or GSTM5 or GSTM3 or MGST3 or GSTO1 or HPGDS or GSTM4 or GSTA4 or GSTA3 or GSTA5 or GSTK1 or GSTM2 or GSTA1 or GSTA2 | 12119004, 9380738, 9380738, 12119004, 9380738, 12119004, 9380738, 12119004
MAR02108 | 17beta-estradiol-2,3-quinone + GSH ⇌ 2-hydroxy-17beta-estradiol-4-S-glutathione | endoplasmic reticulum | 2.5.1.18 | MGST1 or GSTO2 or GSTP1 or MGST2 or GSTT2 or GSTZ1 or GSTT2B or GSTM1 or GSTM5 or GSTM3 or MGST3 or GSTO1 or HPGDS or GSTM4 or GSTA4 or GSTA3 or GSTA5 or GSTK1 or GSTM2 or GSTA1 or GSTA2 | 9705753
MAR02112 | 17beta-estradiol-2,3-quinone + GSH ⇌ 2-hydroxy-17beta-estradiol-1-S-glutathione | endoplasmic reticulum | 2.5.1.18 | MGST1 or GSTO2 or GSTP1 or MGST2 or GSTT2 or GSTZ1 or GSTT2B or GSTM1 or GSTM5 or GSTM3 or MGST3 or GSTO1 or HPGDS or GSTM4 or GSTA4 or GSTA3 or GSTA5 or GSTK1 or GSTM2 or GSTA1 or GSTA2 | 9380738
MAR02071 | 2-hydroxyestrone-1-S-glutathione ⇌ estrone-2,3-quinone + GSH | peroxisome | 2.5.1.18 | MGST1 or GSTO2 or GSTP1 or MGST2 or GSTT2 or GSTZ1 or GSTT2B or GSTM1 or GSTM5 or GSTM3 or MGST3 or GSTO1 or HPGDS or GSTM4 or GSTA4 or GSTA3 or GSTA5 or GSTK1 or GSTM2 or GSTA1 or GSTA2 | 9380738, 12119004, 12119004, 12119004, 12119004, 9380738, 9380738, 9380738
MAR02075 | 2-hydroxyestrone-4-S-glutathione ⇌ estrone-2,3-quinone + GSH | peroxisome | 2.5.1.18 | MGST1 or GSTO2 or GSTP1 or MGST2 or GSTT2 or GSTZ1 or GSTT2B or GSTM1 or GSTM5 or GSTM3 or MGST3 or GSTO1 or HPGDS or GSTM4 or GSTA4 or GSTA3 or GSTA5 or GSTK1 or GSTM2 or GSTA1 or GSTA2 | 9380738
MAR02086 | 4-hydroxyestrone-2-S-glutathione ⇌ estrone-3,4-quinone + GSH | peroxisome | 2.5.1.18 | MGST1 or GSTO2 or GSTP1 or MGST2 or GSTT2 or GSTZ1 or GSTT2B or GSTM1 or GSTM5 or GSTM3 or MGST3 or GSTO1 or HPGDS or GSTM4 or GSTA4 or GSTA3 or GSTA5 or GSTK1 or GSTM2 or GSTA1 or GSTA2 | 9380738, 12119004, 12119004, 12119004, 9380738, 12119004, 9380738, 9380738
MAR02098 | 17beta-estradiol-3,4-quinone + GSH ⇌ 4-hydroxy-17beta-estradiol-2-S-glutathione | peroxisome | 2.5.1.18 | MGST1 or GSTO2 or GSTP1 or MGST2 or GSTT2 or GSTZ1 or GSTT2B or GSTM1 or GSTM5 or GSTM3 or MGST3 or GSTO1 or HPGDS or GSTM4 or GSTA4 or GSTA3 or GSTA5 or GSTK1 or GSTM2 or GSTA1 or GSTA2 | 12119004, 9380738, 9380738, 12119004, 9380738, 12119004, 9380738, 12119004
MAR02109 | 17beta-estradiol-2,3-quinone + GSH ⇌ 2-hydroxy-17beta-estradiol-4-S-glutathione | peroxisome | 2.5.1.18 | MGST1 or GSTO2 or GSTP1 or MGST2 or GSTT2 or GSTZ1 or GSTT2B or GSTM1 or GSTM5 or GSTM3 or MGST3 or GSTO1 or HPGDS or GSTM4 or GSTA4 or GSTA3 or GSTA5 or GSTK1 or GSTM2 or GSTA1 or GSTA2 | 9705753
MAR02113 | 17beta-estradiol-2,3-quinone + GSH ⇌ 2-hydroxy-17beta-estradiol-1-S-glutathione | peroxisome | 2.5.1.18 | MGST1 or GSTO2 or GSTP1 or MGST2 or GSTT2 or GSTZ1 or GSTT2B or GSTM1 or GSTM5 or GSTM3 or MGST3 or GSTO1 or HPGDS or GSTM4 or GSTA4 or GSTA3 or GSTA5 or GSTK1 or GSTM2 or GSTA1 or GSTA2 | 9380738
MAR02089 | 17beta-estradiol-3,4-semiquinone + 2 H2O → 4-hydroxy-17beta-estradiol + H2O2 | lysosome | 1.11.1.7, 1.11.1.8, 1.11.2.2 | MPO or TPO or PRDX6 or EPX or LPO | - Closed in the default model.
MAR02091 | 17beta-estradiol-3,4-semiquinone + O2 → 17beta-estradiol-3,4-quinone + O2- | cytosol | - | - | 9380738, 9380738, 9380738
MAR02100 | 17beta-estradiol-2,3-semiquinone + 2 H2O ⇌ 2-hydroxyestradiol-17beta + H+ + H2O2 | lysosome | 1.11.1.7, 1.11.1.8, 1.11.2.2 | MPO or TPO or PRDX6 or EPX or LPO | -
MAR02102 | 17beta-estradiol-2,3-semiquinone + O2 → 17beta-estradiol-2,3-quinone + H+ + O2- | cytosol | - | - | 9380738, 9380738, 9380738

Genes: CYP3A43, CYP2D6, CYP3A5, CYP2C18, CYP2E1, CYP2J2, CYP19A1, CYP1B1, CYP2C9, CYP2C8, CYP1A1, CYP1A2, CYP4B1, CYP2U1, CYP3A4, CYP3A7, CYP2C19, CYP2S1, CYP4F11, CYP4Z1, CYP4F12, CYP4X1, CYP4F8, CYP2B6, CYP2F1, CYP2A13, CYP2A7, CYP2A6, CYP3A7-CYP3A51P, HSD17B6, HSD17B2, HSD17B1, HSD17B7, HSD17B12, HSD17B11, HSD17B8, SULT1E1, SULT1A1, SULT1A3, ARSD, STS, ARSL, COMT, LRRC51, TOMT, MPO, TPO, PRDX6, EPX, LPO, MGST1, GSTO2, GSTP1, MGST2, GSTT2, GSTZ1, GSTT2B, GSTM1, GSTM5, GSTM3, MGST3, GSTO1, HPGDS, GSTM4, GSTA4, GSTA3, GSTA5, GSTK1, GSTM2, GSTA1, GSTA2